Pathway: Microbial metabolism in diverse environments - Acidovorax temperans (part 1 of 2)
KEGG pathway atem01120
Organism: Acidovorax temperans (Prokaryotes > Bacteria > Betaproteobacteria > Acidovorax)
The steps and any description are KEGG's general ones. This genome's genes are matched to them by orthology.
Class: Pathway map

[Reductive pentose phosphate cycle (Calvin cycle) (module M00165, complete in this genome)]
Step 1: CO2 + D-Ribulose 1,5-bisphosphate <=> 3-Phospho-D-glycerate. D-Ribulose 1,5-bisphosphate + CO2 + H2O <=> 2 3-Phospho-D-glycerate (R00024, EC 4.1.1.39). Catalysed by ribulose-bisphosphate carboxylase large chain: PQV96_22015; ribulose-bisphosphate carboxylase small chain: PQV96_22010.
Step 2: 3-Phospho-D-glycerate <=> 3-Phospho-D-glyceroyl phosphate. ATP + 3-Phospho-D-glycerate <=> ADP + 3-Phospho-D-glyceroyl phosphate (R01512, EC 2.7.2.3). Catalysed by phosphoglycerate kinase: PQV96_00510, PQV96_21965.
Step 3: 3-Phospho-D-glyceroyl phosphate <=> D-Glyceraldehyde 3-phosphate. D-Glyceraldehyde 3-phosphate + Orthophosphate + NAD+ <=> 3-Phospho-D-glyceroyl phosphate + NADH + H+ (R01061, EC 1.2.1.12, 1.2.1.59). Catalysed by glyceraldehyde 3-phosphate dehydrogenase (phosphorylating): gap (PQV96_01150), gap (PQV96_21970); glyceraldehyde-3-phosphate dehydrogenase (NAD(P)+) (phosphorylating): PQV96_02145. Alternatively: D-Glyceraldehyde 3-phosphate + Orthophosphate + NADP+ <=> 3-Phospho-D-glyceroyl phosphate + NADPH + H+ (R01063, EC 1.2.1.59). Catalysed by glyceraldehyde-3-phosphate dehydrogenase (NAD(P)+) (phosphorylating): PQV96_02145.
Step 4: D-Glyceraldehyde 3-phosphate <=> Glycerone phosphate (R01015, EC 5.3.1.1). Catalysed by triosephosphate isomerase (TIM): tpiA (PQV96_04515).
Step 5: D-Glyceraldehyde 3-phosphate + Glycerone phosphate <=> D-Fructose 1,6-bisphosphate. D-Fructose 1,6-bisphosphate <=> Glycerone phosphate + D-Glyceraldehyde 3-phosphate (R01068, EC 4.1.2.13). Catalysed by fructose-bisphosphate aldolase, class II: fba (PQV96_01200), fba (PQV96_21960).
Step 6: D-Fructose 1,6-bisphosphate <=> D-Fructose 6-phosphate. D-Fructose 1,6-bisphosphate + H2O <=> D-Fructose 6-phosphate + Orthophosphate (R00762, EC 3.1.3.11). Catalysed by fructose-1,6-bisphosphatase I / sedoheptulose-1,7-bisphosphatase: PQV96_21990; fructose-1,6-bisphosphatase I: PQV96_07570.
Step 7: D-Fructose 6-phosphate + D-Glyceraldehyde 3-phosphate <=> D-Erythrose 4-phosphate + D-Xylulose 5-phosphate (R01067, EC 2.2.1.1). Catalysed by transketolase: tkt (PQV96_01155), tkt (PQV96_21980).
Step 8: D-Erythrose 4-phosphate + Glycerone phosphate <=> Sedoheptulose 1,7-bisphosphate. Sedoheptulose 1,7-bisphosphate <=> Glycerone phosphate + D-Erythrose 4-phosphate (R01829, EC 4.1.2.13). Catalysed by fructose-bisphosphate aldolase, class II: fba.
Step 9: From the product of step 7: D-Erythrose 4-phosphate + D-Fructose 6-phosphate <=> Sedoheptulose 7-phosphate + D-Glyceraldehyde 3-phosphate. Sedoheptulose 7-phosphate + D-Glyceraldehyde 3-phosphate <=> D-Erythrose 4-phosphate + D-Fructose 6-phosphate (R08575, EC 2.2.1.2). Catalysed by transaldolase: tal (PQV96_16945).
Step 10: From the product of step 8: Sedoheptulose 1,7-bisphosphate <=> Sedoheptulose 7-phosphate. Sedoheptulose 1,7-bisphosphate + H2O <=> Sedoheptulose 7-phosphate + Orthophosphate (R01845, EC 3.1.3.11, 3.1.3.37). Catalysed by fructose-1,6-bisphosphatase I / sedoheptulose-1,7-bisphosphatase: PQV96_21990.
Step 11: Sedoheptulose 7-phosphate + D-Glyceraldehyde 3-phosphate <=> D-Ribose 5-phosphate + D-Xylulose 5-phosphate (R01641, EC 2.2.1.1). Catalysed by transketolase: tkt.
Step 12: D-Ribose 5-phosphate <=> D-Ribulose 5-phosphate (R01056, EC 5.3.1.6). Catalysed by ribose 5-phosphate isomerase A: rpiA (PQV96_10630).
Step 13: From the product of step 11: D-Xylulose 5-phosphate <=> D-Ribulose 5-phosphate. D-Ribulose 5-phosphate <=> D-Xylulose 5-phosphate (R01529, EC 5.1.3.1). Catalysed by ribulose-phosphate 3-epimerase: rpe (PQV96_01640), rpe (PQV96_21995).
Step 14: D-Ribulose 5-phosphate <=> D-Ribulose 1,5-bisphosphate. ATP + D-Ribulose 5-phosphate <=> ADP + D-Ribulose 1,5-bisphosphate (R01523, EC 2.7.1.19). Catalysed by phosphoribulokinase: PQV96_21985.

[Methylcitrate cycle (module M00982, complete in this genome)]
Step 1: Oxaloacetate + Propanoyl-CoA <=> 2-Methylcitrate. 2-Methylcitrate + CoA <=> Propanoyl-CoA + Oxaloacetate + H2O (R00931, EC 2.3.3.5). Catalysed by 2-methylcitrate synthase: prpC (PQV96_19910).
Step 2: 2-Methylcitrate <=> 2-Methyl-trans-aconitate. 2-Methylcitrate <=> 2-Methyl-trans-aconitate + H2O (R11263, EC 4.2.1.117). Catalysed by 2-methylcitrate dehydratase (2-methyl-trans-aconitate forming): acnD (PQV96_19905).
Step 3: 2-Methyl-trans-aconitate <=> (Z)-But-2-ene-1,2,3-tricarboxylate (R11264, EC 5.3.3.-). Catalysed by 2-methylaconitate isomerase: prpF (PQV96_19900).
Step 4: (Z)-But-2-ene-1,2,3-tricarboxylate <=> (2S,3R)-3-Hydroxybutane-1,2,3-tricarboxylate. (2S,3R)-3-Hydroxybutane-1,2,3-tricarboxylate <=> (Z)-But-2-ene-1,2,3-tricarboxylate + H2O (R04425, EC 4.2.1.99). Catalysed by aconitate hydratase 2 / 2-methylisocitrate dehydratase: acnB (PQV96_12430); aconitate hydratase A / 2-methylisocitrate dehydratase: PQV96_13660.
Step 5: (2S,3R)-3-Hydroxybutane-1,2,3-tricarboxylate <=> Succinate. (2S,3R)-3-Hydroxybutane-1,2,3-tricarboxylate <=> Pyruvate + Succinate (R00409, EC 4.1.3.30). Catalysed by isocitrate/methylisocitrate lyase: aceA (PQV96_06535).
Step 6: Succinate <=> Fumarate. Quinone + Succinate <=> Hydroquinone + Fumarate (R02164, EC 1.3.5.1). Catalysed by succinate dehydrogenase flavoprotein subunit: sdhA (PQV96_12465); succinate dehydrogenase iron-sulfur subunit: PQV96_12470; succinate dehydrogenase cytochrome b subunit: sdhC (PQV96_12455); succinate dehydrogenase membrane anchor subunit: sdhD (PQV96_12460).
Step 7: Fumarate <=> (S)-Malate. (S)-Malate <=> Fumarate + H2O (R01082, EC 4.2.1.2). Catalysed by fumarate hydratase, class I: PQV96_08075; fumarate hydratase, class II: fumC (PQV96_08080).
Step 8: (S)-Malate <=> Oxaloacetate. (S)-Malate + NAD+ <=> Oxaloacetate + NADH + H+ (R00342, EC 1.1.1.37). Catalysed by malate dehydrogenase: PQV96_12445.

[Denitrification, nitrate => nitrogen (module M00529, complete in this genome)]
Step 1: Nitrate <=> Nitrite. Nitrite + Acceptor + H2O <=> Nitrate + Reduced acceptor (R00798, EC 1.7.99.-). Catalysed by nitrate reductase / nitrite oxidoreductase, alpha subunit: PQV96_18455; nitrate reductase / nitrite oxidoreductase, beta subunit: narH (PQV96_18450); assimilatory nitrate reductase catalytic subunit: PQV96_12765; nitrate reductase gamma subunit: narI (PQV96_18440).
Step 2: Nitrite <=> Nitric oxide. Nitric oxide + H2O + Ferricytochrome c <=> Nitrite + Ferrocytochrome c + H+ (R00783, EC 1.7.2.1). Catalysed by nitrite reductase (NO-forming) / hydroxylamine reductase: PQV96_09415. Alternatively: Nitric oxide + H2O + Oxidized azurin <=> Nitrite + Reduced azurin + H+ (R00785, EC 1.7.2.1). Catalysed by nitrite reductase (NO-forming) / hydroxylamine reductase: PQV96_09415.
Step 3: Nitric oxide <=> Nitrous oxide. 2 Nitric oxide + 2 Ferrocytochrome c + 2 H+ <=> Nitrous oxide + 2 Ferricytochrome c + H2O (R00294, EC 1.7.2.5). Catalysed by nitric oxide reductase subunit C: PQV96_17605; nitric oxide reductase subunit B: PQV96_17610.
Step 4: Nitrous oxide <=> Nitrogen. Nitrogen + 2 Ferricytochrome c + H2O <=> Nitrous oxide + 2 Ferrocytochrome c + 2 H+ (R02804, EC 1.7.2.4). Catalysed by nitrous-oxide reductase: nosZ (PQV96_13685).

[Benzene/toluene degradation, benzene => catechol / toluene => 3-methylcatechol (module M00547, complete in this genome)]
Step 1: Benzene <=> cis-1,2-Dihydrobenzene-1,2-diol. Benzene + Oxygen + NADH + H+ <=> cis-1,2-Dihydrobenzene-1,2-diol + NAD+ (R03543, EC 1.14.12.3). Catalysed by benzene/toluene/chlorobenzene dioxygenase subunit alpha: PQV96_18710; benzene/toluene/chlorobenzene dioxygenase subunit beta: PQV96_18705; benzene/toluene/chlorobenzene dioxygenase ferredoxin component: PQV96_18700; benzene/toluene/chlorobenzene dioxygenase ferredoxin reductase component: PQV96_18695.
Step 2: cis-1,2-Dihydrobenzene-1,2-diol <=> Catechol. cis-1,2-Dihydrobenzene-1,2-diol + NAD+ <=> Catechol + NADH + H+ (R00812, EC 1.3.1.19). Catalysed by cis-1,2-dihydrobenzene-1,2-diol/chlorobenzene dihydrodiol dehydrogenase: bphB (PQV96_18690).
Step 3: New starting compound: Toluene <=> Toluene-cis-dihydrodiol. Toluene + Oxygen + NADH + H+ <=> Toluene-cis-dihydrodiol + NAD+ (R03559, EC 1.14.12.11). Catalysed by benzene/toluene/chlorobenzene dioxygenase subunit alpha: PQV96_18710; benzene/toluene/chlorobenzene dioxygenase subunit beta: PQV96_18705; benzene/toluene/chlorobenzene dioxygenase ferredoxin component: PQV96_18700; benzene/toluene/chlorobenzene dioxygenase ferredoxin reductase component: PQV96_18695.
Step 4: Toluene-cis-dihydrodiol <=> 2,3-Dihydroxytoluene. Toluene-cis-dihydrodiol + NAD+ <=> 2,3-Dihydroxytoluene + NADH + H+ (R04088, EC 1.3.1.19). Catalysed by cis-1,2-dihydrobenzene-1,2-diol/chlorobenzene dihydrodiol dehydrogenase: bphB.

[Assimilatory nitrate reduction, nitrate => ammonia (module M00531, complete in this genome)]
Step 1: Nitrate <=> Nitrite. Reaction R00798 (PQV96_18455, narH, PQV96_12765, narI), as in step 1 of module M00529.
Step 2: Nitrite <=> Ammonia. Ammonia + 3 NAD+ + 2 H2O <=> Nitrite + 3 NADH + 3 H+ (R00787, EC 1.7.1.15, 1.7.1.4). Catalysed by nitrite reductase (NADH) large subunit: nirB (PQV96_01255); nitrite reductase (NADH) small subunit: nirD (PQV96_01250); nitrite reductase [NAD(P)H] small subunit: nirD (PQV96_12760); nitrite reductase [NAD(P)H] large subunit: nirB (PQV96_12750). Alternatively: Ammonia + 3 NADP+ + 2 H2O <=> Nitrite + 3 NADPH + 3 H+ (R00789, EC 1.7.1.4). Catalysed by nitrite reductase [NAD(P)H] small subunit: nirD; nitrite reductase [NAD(P)H] large subunit: nirB.

[Pentose phosphate pathway (Pentose phosphate cycle) (module M00004, partly present)]
Step 1: beta-D-Glucose 6-phosphate <=> D-Glucono-1,5-lactone 6-phosphate. beta-D-Glucose 6-phosphate + NADP+ <=> D-Glucono-1,5-lactone 6-phosphate + NADPH + H+ (R02736, EC 1.1.1.363, 1.1.1.49). Catalysed by glucose-6-phosphate 1-dehydrogenase: zwf (PQV96_16890). Alternatively: beta-D-Glucose 6-phosphate + NAD+ <=> D-Glucono-1,5-lactone 6-phosphate + NADH + H+ (R10907, EC 1.1.1.363). Catalysed by glucose-6-phosphate 1-dehydrogenase: zwf.
Step 2: D-Glucono-1,5-lactone 6-phosphate <=> 6-Phospho-D-gluconate. Reaction R02035. No gene is listed for this step.
Step 3: 6-Phospho-D-gluconate <=> D-Ribulose 5-phosphate. Reaction R01528 or R10221. No gene is listed for this step.
Step 4: D-Ribulose 5-phosphate <=> D-Xylulose 5-phosphate. Reaction R01529 (rpe), as in step 13 of module M00165.
Step 5: From the product of step 3: D-Ribulose 5-phosphate <=> D-Ribose 5-phosphate. Reaction R01056 (rpiA), as in step 12 of module M00165.
Step 6: D-Ribose 5-phosphate + D-Xylulose 5-phosphate <=> Sedoheptulose 7-phosphate + D-Glyceraldehyde 3-phosphate. Reaction R01641 (tkt), as in step 11 of module M00165.
Step 7: Sedoheptulose 7-phosphate + D-Glyceraldehyde 3-phosphate <=> D-Erythrose 4-phosphate + D-Fructose 6-phosphate. Reaction R08575 (tal), as in step 9 of module M00165.
Step 8: D-Erythrose 4-phosphate + D-Xylulose 5-phosphate <=> D-Fructose 6-phosphate + D-Glyceraldehyde 3-phosphate. Reaction R01067 (tkt), as in step 7 of module M00165.
Step 9: D-Fructose 6-phosphate <=> alpha-D-Glucose 6-phosphate. alpha-D-Glucose 6-phosphate <=> D-Fructose 6-phosphate (R13199, EC 5.3.1.9). Catalysed by glucose-6-phosphate isomerase: pgi (PQV96_16885).
Step 10: alpha-D-Glucose 6-phosphate <=> beta-D-Glucose 6-phosphate (R02739, EC 5.3.1.9). Catalysed by glucose-6-phosphate isomerase: pgi.

[Reductive citrate cycle (Arnon-Buchanan cycle) (module M00173, partly present)]
Step 1: Acetyl-CoA <=> Pyruvate. Reaction R01196 or R10866. No gene is listed for this step.
Step 2: Pyruvate <=> Phosphoenolpyruvate. ATP + Pyruvate + H2O <=> AMP + Phosphoenolpyruvate + Orthophosphate (R00199, EC 2.7.9.2). Catalysed by pyruvate, water dikinase: ppsA (PQV96_05040).
Step 3: Phosphoenolpyruvate <=> Oxaloacetate. Orthophosphate + Oxaloacetate <=> H2O + Phosphoenolpyruvate + CO2 (R00345, EC 4.1.1.31). Catalysed by phosphoenolpyruvate carboxylase: ppc (PQV96_13165).
Step 4: Oxaloacetate <=> (S)-Malate. Reaction R00342 (PQV96_12445), as in step 8 of module M00982.
Step 5: (S)-Malate <=> Fumarate. Reaction R01082 (PQV96_08075, fumC), as in step 7 of module M00982.
Step 6: Fumarate <=> Succinate. Reaction R02164 (sdhA, PQV96_12470, sdhC, sdhD), as in step 6 of module M00982.
Step 7: Succinate <=> Succinyl-CoA. ATP + Succinate + CoA <=> ADP + Orthophosphate + Succinyl-CoA (R00405, EC 6.2.1.5). Catalysed by succinyl-CoA synthetase alpha subunit: sucD (PQV96_00165); succinyl-CoA synthetase beta subunit: sucC (PQV96_00160).
Step 8: Succinyl-CoA <=> 2-Oxoglutarate. Reaction R01197. No gene is listed for this step.
Step 9: 2-Oxoglutarate <=> Isocitrate. Isocitrate + NADP+ <=> 2-Oxoglutarate + CO2 + NADPH + H+ (R00267, EC 1.1.1.42). Catalysed by isocitrate dehydrogenase: icd (PQV96_09210), PQV96_20365.
Step 10: Isocitrate <=> cis-Aconitate. Isocitrate <=> cis-Aconitate + H2O (R01900, EC 4.2.1.3). Catalysed by aconitate hydratase: PQV96_13660; aconitate hydratase 2 / 2-methylisocitrate dehydratase: acnB.
Step 11: cis-Aconitate <=> Citrate. Citrate <=> cis-Aconitate + H2O (R01325, EC 4.2.1.3). Catalysed by aconitate hydratase: PQV96_13660; aconitate hydratase 2 / 2-methylisocitrate dehydratase: acnB.
Step 12: Citrate <=> (3S)-Citryl-CoA. Reaction R01322. No gene is listed for this step.
Step 13: (3S)-Citryl-CoA <=> Oxaloacetate + Acetyl-CoA. Reaction R00354. No gene is listed for this step.

[Formaldehyde assimilation, serine pathway (module M00346, partly present)]
Step 1: Glycine <=> L-Serine. 5,10-Methylenetetrahydrofolate + Glycine + H2O <=> Tetrahydrofolate + L-Serine (R00945, EC 2.1.2.1). Catalysed by glycine hydroxymethyltransferase: PQV96_05455.
Step 2: L-Serine <=> Hydroxypyruvate. Reaction R00588. No gene is listed for this step.
Step 3: Hydroxypyruvate <=> D-Glycerate. D-Glycerate + NAD+ <=> Hydroxypyruvate + NADH + H+ (R01388, EC 1.1.1.81). Catalysed by glyoxylate/hydroxypyruvate/2-ketogluconate reductase: PQV96_10530; glyoxylate/hydroxypyruvate reductase: PQV96_03360.
Step 4: D-Glycerate <=> 2-Phospho-D-glycerate. D-Glycerate + ATP <=> 2-Phospho-D-glycerate + ADP (R08572, EC 2.7.1.165). Catalysed by glycerate 2-kinase: PQV96_13850.
Step 5: 2-Phospho-D-glycerate <=> Phosphoenolpyruvate. 2-Phospho-D-glycerate <=> Phosphoenolpyruvate + H2O (R00658, EC 4.2.1.11). Catalysed by enolase 1/2/3: eno (PQV96_04770).
Step 6: Phosphoenolpyruvate <=> Oxaloacetate. Reaction R00345 (ppc), as in step 3 of module M00173.
Step 7: Oxaloacetate <=> (S)-Malate. Reaction R00342 (PQV96_12445), as in step 8 of module M00982.
Step 8: (S)-Malate <=> L-Malyl-CoA. Reaction R01256. No gene is listed for this step.
Step 9: L-Malyl-CoA <=> Glyoxylate. Reaction R00473. No gene is listed for this step.
Step 10: Glyoxylate <=> Glycine. Reaction R00588. No gene is listed for this step.

[Entner-Doudoroff pathway, glucose-6P => glyceraldehyde-3P + pyruvate (module M00008, partly present)]
Step 1: beta-D-Glucose 6-phosphate <=> D-Glucono-1,5-lactone 6-phosphate. Reaction R02736 (zwf), as in step 1 of module M00004.
Step 2: D-Glucono-1,5-lactone 6-phosphate <=> 6-Phospho-D-gluconate. Reaction R02035. No gene is listed for this step.
Step 3: 6-Phospho-D-gluconate <=> 2-Dehydro-3-deoxy-6-phospho-D-gluconate. 6-Phospho-D-gluconate <=> 2-Dehydro-3-deoxy-6-phospho-D-gluconate + H2O (R02036, EC 4.2.1.12). Catalysed by phosphogluconate dehydratase: edd (PQV96_16875).
Step 4: 2-Dehydro-3-deoxy-6-phospho-D-gluconate <=> D-Glyceraldehyde 3-phosphate + Pyruvate (R05605, EC 4.1.2.14). Catalysed by 2-dehydro-3-deoxyphosphogluconate aldolase / (4S)-4-hydroxy-2-oxoglutarate aldolase: eda (PQV96_16870).

[Catechol ortho-cleavage, catechol => 3-oxoadipate (module M00568, partly present)]
Step 1: Catechol <=> cis,cis-Muconate. Reaction R00817. No gene is listed for this step.
Step 2: cis,cis-Muconate <=> (S)-5-Oxo-2,5-dihydrofuran-2-acetate (R06989, EC 5.5.1.1). Catalysed by muconate cycloisomerase: PQV96_10465.
Step 3: (S)-5-Oxo-2,5-dihydrofuran-2-acetate <=> 2-Oxo-2,3-dihydrofuran-5-acetate (R06990, EC 5.3.3.4). Catalysed by muconolactone D-isomerase: catC (PQV96_10470).
Step 4: 2-Oxo-2,3-dihydrofuran-5-acetate <=> 3-Oxoadipate. Reaction R02991. No gene is listed for this step.

[Dimethylsulfoniopropionate (DMSP) degradation, demethylation pathway, DMSP => methanethiol (module M00990, partly present)]
Step 1: S,S-Dimethyl-beta-propiothetin <=> 3-(Methylthio)propanoate. Reaction R10333. No gene is listed for this step.
Step 2: 3-(Methylthio)propanoate <=> 3-(Methylthio)propanoyl-CoA. ATP + 3-(Methylthio)propanoate + CoA <=> AMP + Diphosphate + 3-(Methylthio)propanoyl-CoA (R10820, EC 6.2.1.44). Catalysed by 3-(methylthio)propionyl---CoA ligase: PQV96_05115, PQV96_11910, PQV96_18665.
Step 3: 3-(Methylthio)propanoyl-CoA <=> 3-(Methylthio)acryloyl-CoA. 3-(Methylthio)propanoyl-CoA + Acceptor <=> 3-(Methylthio)acryloyl-CoA + Reduced acceptor (R11130, EC 1.3.99.41). Catalysed by 3-(methylsulfanyl)propanoyl-CoA dehydrogenase: PQV96_12570, PQV96_17565.
Step 4: 3-(Methylthio)acryloyl-CoA <=> Methanethiol + Acetaldehyde. Reaction R10936. No gene is listed for this step.

[Further reactions]
* Acetyl-CoA <=> Malonyl-CoA. ATP + Acetyl-CoA + HCO3- <=> ADP + Orthophosphate + Malonyl-CoA (R00742, EC 6.4.1.2). Catalysed by acetyl-CoA carboxylase, biotin carboxylase subunit: accC (PQV96_04325); acetyl-CoA carboxylase carboxyl transferase subunit alpha: PQV96_12040; acetyl-CoA carboxylase carboxyl transferase subunit beta: accD (PQV96_15790); acetyl-CoA carboxylase biotin carboxyl carrier protein: accB (PQV96_04320); acetyl-CoA/propionyl-CoA/long-chain acyl-CoA carboxylase, biotin carboxylase, biotin carboxyl carrier protein: PQV96_13970.
* 3-Hydroxypropionyl-CoA <=> Propenoyl-CoA. 3-Hydroxypropionyl-CoA <=> Propenoyl-CoA + H2O (R03045, EC 4.2.1.17). Catalysed by enoyl-CoA hydratase: PQV96_15260.
* Propenoyl-CoA <=> Propanoyl-CoA. Propanoyl-CoA + NADP+ <=> Propenoyl-CoA + NADPH + H+ (R00919, EC 1.3.1.-). Catalysed by acrylyl-CoA reductase (NADPH): PQV96_18655.
* Propanoyl-CoA <=> (S)-Methylmalonyl-CoA. ATP + Propanoyl-CoA + HCO3- <=> ADP + Orthophosphate + (S)-Methylmalonyl-CoA (R01859, EC 6.4.1.3). Catalysed by propionyl-CoA carboxylase alpha subunit: accC (PQV96_09060); propionyl-CoA carboxylase beta subunit: PQV96_09065; acetyl-CoA/propionyl-CoA/long-chain acyl-CoA carboxylase, biotin carboxylase, biotin carboxyl carrier protein: PQV96_13970.
* (R)-Methylmalonyl-CoA <=> Succinyl-CoA (R00833, EC 5.4.99.2). Catalysed by methylmalonyl-CoA mutase: scpA (PQV96_09075).
* 3-Methylfumaryl-CoA <=> (3S)-Citramalyl-CoA. 3-Methylfumaryl-CoA + H2O <=> (3S)-Citramalyl-CoA (R09282, EC 4.2.1.153). Catalysed by 3-methylfumaryl-CoA hydratase: PQV96_09105.
* Crotonoyl-CoA <=> (S)-3-Hydroxybutanoyl-CoA. (S)-3-Hydroxybutanoyl-CoA <=> Crotonoyl-CoA + H2O (R03026, EC 4.2.1.17). Catalysed by enoyl-CoA hydratase: PQV96_15260.
* (S)-3-Hydroxybutanoyl-CoA <=> Acetoacetyl-CoA. (S)-3-Hydroxybutanoyl-CoA + NAD+ <=> Acetoacetyl-CoA + NADH + H+ (R01975, EC 1.1.1.35). Catalysed by 3-hydroxyacyl-CoA dehydrogenase: PQV96_11880, PQV96_17005, PQV96_17555.
* Acetoacetyl-CoA <=> Acetyl-CoA. 2 Acetyl-CoA <=> CoA + Acetoacetyl-CoA (R00238, EC 2.3.1.16, 2.3.1.9). Catalysed by acetyl-CoA C-acetyltransferase: PQV96_03265, PQV96_09665, PQV96_11345, PQV96_11875, PQV96_17000, PQV96_20920; acetyl-CoA acyltransferase: PQV96_11875, PQV96_17000, PQV96_07015, PQV96_17545.
* 2-Hydroxymuconate <=> gamma-Oxalocrotonate (R03966, EC 5.3.2.6). Catalysed by 4-oxalocrotonate tautomerase: PQV96_01475.
* 2-Hydroxy-2,4-pentadienoate <=> 4-Hydroxy-2-oxopentanoate. 2-Hydroxy-2,4-pentadienoate + H2O <=> 4-Hydroxy-2-oxopentanoate (R02601, EC 4.2.1.80). Catalysed by 2-keto-4-pentenoate hydratase: todJ (PQV96_18680).
* 4-Hydroxy-2-oxopentanoate <=> Pyruvate + Acetaldehyde. Acetaldehyde + Pyruvate <=> 4-Hydroxy-2-oxopentanoate (R00750, EC 4.1.3.39). Catalysed by 4-hydroxy 2-oxovalerate aldolase: dmpG (PQV96_18670).
* Acetaldehyde <=> Acetyl-CoA. Acetaldehyde + CoA + NAD+ <=> Acetyl-CoA + NADH + H+ (R00228, EC 1.2.1.10). Catalysed by acetaldehyde dehydrogenase: PQV96_18675.
* 2-Hydroxy-5-methyl-cis,cis-muconate <=> 2-Oxo-5-methyl-cis-muconate (R05389, EC 5.3.2.6). Catalysed by 4-oxalocrotonate tautomerase: PQV96_01475.
* Acetoacetyl-CoA <=> (R)-3-Hydroxybutanoyl-CoA. (R)-3-Hydroxybutanoyl-CoA + NADP+ <=> Acetoacetyl-CoA + NADPH + H+ (R01977, EC 1.1.1.36). Catalysed by acetoacetyl-CoA reductase: phbB (PQV96_09660).
* Oxaloacetate + Acetyl-CoA <=> Citrate. Citrate + CoA <=> Acetyl-CoA + H2O + Oxaloacetate (R00351, EC 2.3.3.1, 2.3.3.5). Catalysed by citrate synthase: PQV96_12480; 2-methylcitrate synthase: prpC.
* Isocitrate <=> Oxalosuccinate. Isocitrate + NADP+ <=> Oxalosuccinate + NADPH + H+ (R01899, EC 1.1.1.42). Catalysed by isocitrate dehydrogenase: icd, PQV96_20365.
* Oxalosuccinate <=> 2-Oxoglutarate. Oxalosuccinate <=> 2-Oxoglutarate + CO2 (R00268, EC 1.1.1.42). Catalysed by isocitrate dehydrogenase: icd, PQV96_20365.
* 2-Oxoglutarate <=> L-Glutamate. L-Glutamate + NADP+ + H2O <=> 2-Oxoglutarate + Ammonia + NADPH + H+ (R00248, EC 1.4.1.13, 1.4.1.3, 1.4.1.4). Catalysed by glutamate dehydrogenase (NAD(P)+): PQV96_20295; glutamate dehydrogenase (NADP+): gdhA (PQV96_04665); glutamate synthase (NADPH) large chain: PQV96_03865; glutamate synthase (NADPH) small chain: PQV96_03870.
* 5-Oxopentanoate <=> Glutarate. 5-Oxopentanoate + NAD+ + H2O <=> Glutarate + NADH + H+ (R02401, EC 1.2.1.20). Catalysed by succinate-semialdehyde dehydrogenase / glutarate-semialdehyde dehydrogenase: PQV96_04930, PQV96_11370, PQV96_11865.
* Glutarate <=> Glutaryl-CoA. Glutarate + Succinyl-CoA <=> Glutaryl-CoA + Succinate (R13035, EC 2.8.3.-). Catalysed by glutaryl-CoA transferase: PQV96_13225.
* Glutaryl-CoA <=> Crotonoyl-CoA. Glutaryl-CoA + Electron-transferring flavoprotein <=> Crotonoyl-CoA + Reduced electron-transferring flavoprotein + CO2 (R02488, EC 1.3.8.6). Catalysed by glutaryl-CoA dehydrogenase: PQV96_13220.
* Delta1-Piperideine-2-carboxylate <=> L-Pipecolate. L-Pipecolate + NADP+ <=> Delta1-Piperideine-2-carboxylate + NADPH + H+ (R02203, EC 1.5.1.1). Catalysed by 1-piperideine-2-carboxylate/1-pyrroline-2-carboxylate reductase [NAD(P)H]: PQV96_19515.
* L-2-Aminoadipate 6-semialdehyde <=> L-2-Aminoadipate (R13037). Catalysed by L-aminoadipate-semialdehyde dehydrogenase: PQV96_16035.
* trans-Cinnamate <=> cis-3-(3-Carboxyethenyl)-3,5-cyclohexadiene-1,2-diol. trans-Cinnamate + Oxygen + NADH + H+ <=> cis-3-(3-Carboxyethenyl)-3,5-cyclohexadiene-1,2-diol + NAD+ (R06783, EC 1.14.12.19). Catalysed by 3-phenylpropionate/trans-cinnamate dioxygenase ferredoxin reductase component: PQV96_06870.
* 5-Carboxy-2-pentenoyl-CoA <=> (3S)-3-Hydroxyadipyl-CoA. 5-Carboxy-2-pentenoyl-CoA + H2O <=> (3S)-3-Hydroxyadipyl-CoA (R06942, EC 4.2.1.17). Catalysed by enoyl-CoA hydratase: PQV96_15260.
* (3S)-3-Hydroxyadipyl-CoA <=> 3-Oxoadipyl-CoA. (3S)-3-Hydroxyadipyl-CoA + NAD+ <=> 3-Oxoadipyl-CoA + NADH + H+ (R06941, EC 1.1.1.157). Catalysed by 3-hydroxybutyryl-CoA dehydrogenase: PQV96_07010, PQV96_09630, PQV96_18110.
* 3-Oxoadipyl-CoA <=> Succinyl-CoA. Succinyl-CoA + Acetyl-CoA <=> CoA + 3-Oxoadipyl-CoA (R00829, EC 2.3.1.16, 2.3.1.174). Catalysed by acetyl-CoA acyltransferase: PQV96_11875, PQV96_17000, PQV96_07015, PQV96_17545; 3-oxoadipyl-CoA thiolase: pcaF (PQV96_04295).
* Acetate <=> Acetyl-CoA. ATP + Acetate + CoA <=> AMP + Diphosphate + Acetyl-CoA (R00235, EC 6.2.1.1). Catalysed by acetyl-CoA synthetase: acs (PQV96_08090).
* 10-Formyltetrahydrofolate <=> 5,10-Methenyltetrahydrofolate. 5,10-Methenyltetrahydrofolate + H2O <=> 10-Formyltetrahydrofolate + H+ (R01655, EC 3.5.4.9). Catalysed by methylenetetrahydrofolate dehydrogenase (NADP+) / methenyltetrahydrofolate cyclohydrolase: folD (PQV96_10615).
* 5,10-Methenyltetrahydrofolate <=> 5,10-Methylenetetrahydrofolate. 5,10-Methylenetetrahydrofolate + NADP+ <=> 5,10-Methenyltetrahydrofolate + NADPH (R01220, EC 1.5.1.5). Catalysed by methylenetetrahydrofolate dehydrogenase (NADP+) / methenyltetrahydrofolate cyclohydrolase: folD.
* 5,10-Methylenetetrahydrofolate <=> 5-Methyltetrahydrofolate. 5-Methyltetrahydrofolate + NAD+ <=> 5,10-Methylenetetrahydrofolate + NADH + H+ (R07168, EC 1.5.1.54). Catalysed by methylenetetrahydrofolate reductase (NADH): metF (PQV96_03540).
* Maleic acid <=> Fumarate (R01087, EC 5.2.1.1). Catalysed by maleate isomerase: PQV96_17330.
* (2R)-3-Sulfolactate <=> 3-Sulfopyruvate. (2R)-3-Sulfolactate + NAD+ <=> 3-Sulfopyruvate + NADH + H+ (R07136, EC 1.1.1.37). Catalysed by malate dehydrogenase: PQV96_12445.
* L-Aspartate <=> 4-Phospho-L-aspartate. ATP + L-Aspartate <=> ADP + 4-Phospho-L-aspartate (R00480, EC 2.7.2.4). Catalysed by aspartate kinase: PQV96_08905.
* 4-Phospho-L-aspartate <=> L-Aspartate 4-semialdehyde. L-Aspartate 4-semialdehyde + Orthophosphate + NADP+ <=> 4-Phospho-L-aspartate + NADPH + H+ (R02291, EC 1.2.1.11). Catalysed by aspartate-semialdehyde dehydrogenase: asd (PQV96_15760).
* 2-Hydroxy-5-carboxymethylmuconate semialdehyde <=> 5-Carboxymethyl-2-hydroxymuconate. 2-Hydroxy-5-carboxymethylmuconate semialdehyde + NAD+ + H2O <=> 5-Carboxymethyl-2-hydroxymuconate + NADH + H+ (R04418, EC 1.1.1.312). Catalysed by 2-hydroxy-4-carboxymuconate semialdehyde hemiacetal dehydrogenase: PQV96_01130.
* 5-Carboxymethyl-2-hydroxymuconate <=> 5-Carboxy-2-oxohept-3-enedioate (R04379, EC 5.3.3.10). Catalysed by 5-carboxymethyl-2-hydroxymuconate isomerase: PQV96_14215.
* 3-Oxopropanoate <=> Acetyl-CoA. 3-Oxopropanoate + CoA + NAD+ <=> Acetyl-CoA + CO2 + NADH + H+ (R00705, EC 1.2.1.18, 1.2.1.27). Catalysed by malonate-semialdehyde dehydrogenase (acetylating) / methylmalonate-semialdehyde dehydrogenase: PQV96_00060, PQV96_09185.
* 3-Oxopropanoate <=> Acetyl-CoA. 3-Oxopropanoate + CoA + NADP+ <=> Acetyl-CoA + CO2 + NADPH + H+ (R00706, EC 1.2.1.18). Catalysed by malonate-semialdehyde dehydrogenase (acetylating) / methylmalonate-semialdehyde dehydrogenase: PQV96_00060, PQV96_09185.
* D-Fructose 6-phosphate <=> D-Fructose 1,6-bisphosphate. ATP + D-Fructose 6-phosphate <=> ADP + D-Fructose 1,6-bisphosphate (R00756, EC 2.7.1.11). Catalysed by 6-phosphofructokinase 2: PQV96_01725.
* (S)-Malate <=> Pyruvate + CO2. (S)-Malate + NADP+ <=> Pyruvate + CO2 + NADPH + H+ (R00216, EC 1.1.1.40). Catalysed by malate dehydrogenase (oxaloacetate-decarboxylating)(NADP+): PQV96_00065, PQV96_13890.
* Sulfate <=> Adenylyl sulfate. ATP + Sulfate <=> Diphosphate + Adenylyl sulfate (R00529, EC 2.7.7.4). Catalysed by sulfate adenylyltransferase subunit 1: PQV96_09910; sulfate adenylyltransferase subunit 2: cysD (PQV96_09905).
* 3'-Phosphoadenylyl sulfate <=> Sulfite. Thioredoxin + 3'-Phosphoadenylyl sulfate <=> Thioredoxin disulfide + Sulfite + Adenosine 3',5'-bisphosphate (R02021, EC 1.8.4.8). Catalysed by phosphoadenosine phosphosulfate reductase: PQV96_09900.
* Sulfite <=> Hydrogen sulfide. Hydrogen sulfide + 3 NADP+ + 3 H2O <=> Sulfite + 3 NADPH + 3 H+ (R00858, EC 1.8.1.2). Catalysed by sulfite reductase (NADPH) hemoprotein beta-component: PQV96_09890.
* Nitrate <=> Nitrite. Nitrate + Hydroquinone <=> Nitrite + Quinone + H2O (R09497, EC 1.7.5.1). Catalysed by nitrate reductase / nitrite oxidoreductase, alpha subunit: PQV96_18455; nitrate reductase / nitrite oxidoreductase, beta subunit: narH; nitrate reductase gamma subunit: narI.
* Acetaldehyde <=> Acetate. Acetaldehyde + NAD+ + H2O <=> Acetate + NADH + H+ (R00710, EC 1.2.1.3). Catalysed by aldehyde dehydrogenase (NAD+): PQV96_10345.
* Acetaldehyde <=> Acetate. Acetaldehyde + NADP+ + H2O <=> Acetate + NADPH + H+ (R00711, EC 1.2.1.-). Catalysed by aldehyde dehydrogenase: PQV96_00550.
* Glycolate <=> Glyoxylate. Glycolate + NADP+ <=> Glyoxylate + NADPH + H+ (R00465, EC 1.1.1.79). Catalysed by glyoxylate/hydroxypyruvate/2-ketogluconate reductase: PQV96_10530; glyoxylate/hydroxypyruvate reductase: PQV96_03360.
* Glycolate <=> Glyoxylate. Glycolate + Oxygen <=> Glyoxylate + Hydrogen peroxide (R00475, EC 1.1.3.15). Catalysed by glycolate dehydrogenase FAD-linked subunit: PQV96_18495; glycolate dehydrogenase FAD-binding subunit: glcE (PQV96_19780); glycolate dehydrogenase iron-sulfur subunit: glcF (PQV96_19770).
* Glycolate <=> Glyoxylate. Glycolate + Acceptor <=> Glyoxylate + Reduced acceptor (R00476, EC 1.1.99.14). Catalysed by glycolate dehydrogenase FAD-linked subunit: PQV96_18495; glycolate dehydrogenase FAD-binding subunit: glcE; glycolate dehydrogenase iron-sulfur subunit: glcF.
* Succinate <=> Succinyl-CoA. Succinyl-CoA + Acetate <=> Acetyl-CoA + Succinate (R10343, EC 2.8.3.18). Catalysed by succinyl-CoA:acetate CoA-transferase: PQV96_20560.
* Fumarate + Acetoacetate <=> 4-Fumarylacetoacetate. Acetoacetate + Fumarate <=> 4-Fumarylacetoacetate + H2O (R01364, EC 3.7.1.2). Catalysed by fumarylacetoacetase: fahA (PQV96_14255); fumarylacetoacetate (FAA) hydrolase: PQV96_18380.
* (S)-Malate <=> Glyoxylate. (S)-Malate + CoA <=> Acetyl-CoA + H2O + Glyoxylate (R00472, EC 2.3.3.9). Catalysed by malate synthase: PQV96_01490.
* Pyruvate <=> Phosphoenolpyruvate. ATP + Pyruvate <=> ADP + Phosphoenolpyruvate (R00200, EC 2.7.1.40). Catalysed by pyruvate kinase: pyk (PQV96_01180).
* Pyruvate <=> Acetyl-CoA. Pyruvate + CoA + NAD+ <=> Acetyl-CoA + CO2 + NADH + H+ (R00209, EC 1.2.1.104). Catalysed by pyruvate dehydrogenase E1 component: aceE (PQV96_08885), mdeB (PQV96_12085); dihydrolipoyl dehydrogenase: lpdA (PQV96_08895), PQV96_10755, lpdA (PQV96_11065); pyruvate dehydrogenase E2 component (dihydrolipoyllysine-residue acetyltransferase): aceF (PQV96_08890).
* Pyruvate + Succinate semialdehyde <=> 2,4-Dihydroxyhept-2-enedioate. Succinate semialdehyde + Pyruvate <=> 2,4-Dihydroxyhept-2-enedioate (R01647, EC 4.1.2.52). Catalysed by 4-hydroxy-2-oxoheptanedioate aldolase: hpaI (PQV96_19670).
* Succinate semialdehyde <=> Succinate. Succinate semialdehyde + NAD+ + H2O <=> Succinate + NADH + H+ (R00713, EC 1.2.1.16). Catalysed by succinate-semialdehyde dehydrogenase / glutarate-semialdehyde dehydrogenase: PQV96_04930, PQV96_11370, PQV96_11865.
* Succinate semialdehyde <=> Succinate. Succinate semialdehyde + NADP+ + H2O <=> Succinate + NADPH + H+ (R00714, EC 1.2.1.16, 1.2.1.79). Catalysed by succinate-semialdehyde dehydrogenase / glutarate-semialdehyde dehydrogenase: PQV96_04930, PQV96_11370, PQV96_11865.
* (S)-3-Hydroxybutanoyl-CoA <=> Acetoacetyl-CoA. (S)-3-Hydroxybutanoyl-CoA + NADP+ <=> Acetoacetyl-CoA + NADPH + H+ (R01976, EC 1.1.1.157). Catalysed by 3-hydroxybutyryl-CoA dehydrogenase: PQV96_07010, PQV96_09630, PQV96_18110.
* 2-Hydroxy-2,4-pentadienoate <=> 2-Hydroxy-6-keto-2,4-heptadienoate. 2-Hydroxy-2,4-pentadienoate + Acetate <=> 2-Hydroxy-6-keto-2,4-heptadienoate + H2O (R05138, EC 3.7.1.25). Catalysed by 2-hydroxy-6-oxohepta-2,4-dienoate hydrolase: PQV96_18715.
* 3-Methyl-cis,cis-hexadienedioate <=> 3-Methylmuconolactone (R09229, EC 5.5.1.1). Catalysed by muconate cycloisomerase: PQV96_10465.
* Oxaloacetate <=> Phosphoenolpyruvate. GTP + Oxaloacetate <=> GDP + Phosphoenolpyruvate + CO2 (R00431, EC 4.1.1.32). Catalysed by phosphoenolpyruvate carboxykinase (GTP): PQV96_20420.
* Oxaloacetate <=> Phosphoenolpyruvate. ITP + Oxaloacetate <=> IDP + Phosphoenolpyruvate + CO2 (R00726, EC 4.1.1.32). Catalysed by phosphoenolpyruvate carboxykinase (GTP): PQV96_20420.
* L-Glutamate <=> L-Glutamine. 2 L-Glutamate + NADP+ <=> L-Glutamine + 2-Oxoglutarate + NADPH + H+ (R00114, EC 1.4.1.13). Catalysed by glutamate synthase (NADPH) large chain: PQV96_03865; glutamate synthase (NADPH) small chain: PQV96_03870.
* L-Glutamate <=> 2-Oxoglutarate. L-Glutamate + NAD+ + H2O <=> 2-Oxoglutarate + Ammonia + NADH + H+ (R00243, EC 1.4.1.3). Catalysed by glutamate dehydrogenase (NAD(P)+): PQV96_20295.
* 2-Oxoglutarate <=> Succinyl-CoA. 2-Oxoglutarate + CoA + NAD+ <=> Succinyl-CoA + CO2 + NADH + H+ (R08549, EC 1.2.1.105). Catalysed by 2-oxoglutarate dehydrogenase E1 component: PQV96_11075; dihydrolipoyl dehydrogenase: lpdA, PQV96_10755; 2-oxoglutarate dehydrogenase E2 component (dihydrolipoamide succinyltransferase): odhB (PQV96_11070).
* L-Glutamate <=> L-Glutamyl-tRNA(Glu). tRNA(Glu) + L-Glutamate + ATP <=> L-Glutamyl-tRNA(Glu) + Diphosphate + AMP (R05578, EC 6.1.1.17). Catalysed by glutamyl-tRNA synthetase: gltX (PQV96_07710).
* L-Glutamyl-tRNA(Glu) <=> (S)-4-Amino-5-oxopentanoate. L-Glutamyl-tRNA(Glu) + NADPH + H+ <=> (S)-4-Amino-5-oxopentanoate + tRNA(Glu) + NADP+ (R04109, EC 1.2.1.70). Catalysed by glutamyl-tRNA reductase: hemA (PQV96_16390).
